Glycerolipid metabolism in Achromobacter xylosoxidans (strain A8)
Subsystem of Path2Models BMID000000141388, a genome-scale metabolic model of Achromobacter xylosoxidans (strain A8). It holds 11 reactions and 25 genes.
The model assigns no subsystems; reactions are grouped by the KEGG pathway of their KEGG reaction, so a group may be only a fragment of its pathway. Arrows are two-way because the pipeline did not curate directions.

1. ATP:(R)-glycerate 3-phosphotransferase, EC 2.7.1.31
   H(+) + 3-phospho-D-glycerate + ADP <=> D-glycerate + ATP  (intracellular)
   Genes: AXYL_00871 or AXYL_06630 or MetaCyc_GJUB_6884_MONOMER or MetaCyc_GJUB_871_MONOMER
   KEGG R01514

2. D-Glyceraldehyde:NAD+ oxidoreductase, EC 1.2.1.3
   H2O + D-glyceraldehyde + NAD(+) <=> 2 H(+) + NADH(2-) + D-glycerate  (intracellular)
   Genes: AXYL_00303 or AXYL_00335 or AXYL_02611 or AXYL_04728 or AXYL_06097 or MetaCyc_GJUB_303_MONOMER or MetaCyc_GJUB_335_MONOMER or MetaCyc_GJUB_4212_MONOMER or MetaCyc_GJUB_4728_MONOMER or MetaCyc_GJUB_4965_MONOMER
   KEGG R01752

3. glycerol:NAD+ 2-oxidoreductase, EC 1.1.1.1, 1.1.1.14, 1.1.1.287, 1.1.1.6, 1.1.99.22
   H(+) + NADH(2-) + glycerone <=> NAD(+) + alditol  (intracellular)
   Genes: AXYL_04860 or MetaCyc_GJUB_4860_MONOMER
   KEGG R01034

4. ATP:glycerol 3-phosphotransferase, EC 2.7.1.30
   H(+) + sn-glycerol 3-phosphate(2-) + ADP <=> ATP + alditol  (intracellular)
   Genes: AXYL_00544 or MetaCyc_GJUB_544_MONOMER
   KEGG R00847

5. glycerol:NADP+ 2-oxidoreductase (glycerone-forming), EC 1.1.1.-, 1.1.1.156
   H(+) + glycerone + NADPH <=> NADP(+) + alditol  (intracellular)
   Genes: AXYL_04860
   KEGG R01039

6. sn-glycerol-3-phosphate phosphohydrolase, EC 3.1.3.21
   H2O + sn-glycerol 3-phosphate(2-) <=> alditol + phosphate  (intracellular)
   Genes: AXYL_00544
   KEGG R00841

7. ATP:glycerone phosphotransferase, EC 2.7.1.29
   H(+) + ADP + glycerone phosphate <=> ATP + glycerone  (intracellular)
   KEGG R01011

8. acyl-CoA:1-acyl-sn-glycerol-3-phosphate 2-O-acyltransferase, EC 2.3.1.51
   a 1,2-diacylglycerol-3-phosphate + CoA <=> 1-acyl-sn-glycerol 3-phosphate + acyl-CoA  (intracellular)
   Genes: AXYL_00608 or AXYL_00879
   KEGG R02241

9. acyl-CoA:sn-glycerol-3-phosphate 1-O-acyltransferase, EC 2.3.1.15
   CoA + 1-acyl-sn-glycerol 3-phosphate <=> acyl-CoA + sn-glycerol 3-phosphate(2-)  (intracellular)
   Genes: AXYL_01544 or AXYL_03417 or MetaCyc_GJUB_3417_MONOMER
   KEGG R00851

10. ATP:1,2-diacylglycerol 3-phosphotransferase, EC 2.7.1.107
   H(+) + a 1,2-diacylglycerol-3-phosphate + ADP <=> ATP + 1,2-diacyl-sn-glycerol  (intracellular)
   Genes: AXYL_05555 or MetaCyc_GJUB_5555_MONOMER
   KEGG R02240

11. 1,2-diacyl-sn-glycerol 3-phosphate phosphohydrolase, EC 3.1.3.4, 3.1.3.81
   1,2-diacyl-sn-glycerol + phosphate <=> a 1,2-diacylglycerol-3-phosphate + H2O  (intracellular)
   Genes: AXYL_05555
   KEGG R02239